2702.517 (emmamglass/bacterialvaginosis_interactions): Transport
Organism: Gardnerella vaginalis
60 reactions.
The model file names no subsystems; reactions are grouped by the subsystem or pathway that their identifiers have in BiGG, VMH, KEGG or MetaCyc, so a group may be only a fragment of its pathway.

reaction | equation | compartment | EC | gene rule | PMID
sphinganine 1-phosphate endoplasmic reticular transport | Sphinganine 1-phosphate [extracellular] ⇌ Sphinganine 1-phosphate [cytosol] | several | - | - | -
5-Methyltetrahydrofolate mitochondrial transport via diffusion | 5-Methyltetrahydrofolate [extracellular] ⇌ 5-Methyltetrahydrofolate [cytosol] | several | - | - | -
Transport of dethiobiotin, mitochondrial | Dethiobiotin [extracellular] ⇌ Dethiobiotin [cytosol] | several | - | - | -
TRANS-RXN0-480.cp | Selenocysteine [extracellular] ⇌ Selenocysteine [cytosol] | several | - | - | -
catechol transport via diffusion (extracellular to periplasm) | Catechol [extracellular] ⇌ Catechol [cytosol] | several | - | - | -
sulfite transport via diffusion (extracellular to periplasm) | Sulfite [extracellular] ⇌ Sulfite [cytosol] | several | - | - | -
L-Prolinylglycine transport via diffusion (extracellular to periplasm) | L-Prolinylglycine [extracellular] ⇌ L-Prolinylglycine [cytosol] | several | - | - | -
3-methyl-2-oxobutanoate transport, diffusion, mitochondrial | 3-Methyl-2-oxobutanoate [extracellular] ⇌ 3-Methyl-2-oxobutanoate [cytosol] | several | - | - | -
fatty acid peroxisomal transport via ABC system | H2O [extracellular] + Tetradecenoyl-CoA [extracellular] + ATP [cytosol] ⇌ Tetradecenoyl-CoA [cytosol] + ADP [cytosol] + Phosphate [cytosol] + H+ [cytosol] | several | - | - | -
Trans-Rxnbwi-115630.Ce.Maizeexp.Udp-N-Acetyl-D-Glucosamine_Udp-N-Acetyl-D-Glucosamine | UDP-N-acetylglucosamine [extracellular] ⇌ UDP-N-acetylglucosamine [cytosol] | several | - | - | -
Sulfite Reductase (methylmenaquinone) | 3 methymenaquinol 7 [extracellular] + Sulfite [extracellular] ⇌ 3 methylmenaquinone 7 [cytosol] + 3 H2O [cytosol] + H2S [cytosol] | several | - | - | -
Fe (III) Reductase (methylmenaquinone 7: 2H per 2 e-) | 2 fe3 [extracellular] + methymenaquinol 7 [extracellular] ⇌ 2 H+ [cytosol] + 2 Fe2+ [cytosol] + methylmenaquinone 7 [cytosol] | several | - | - | -
Co(III) Reductase: S. oneidensis | methymenaquinol 7 [extracellular] + 2 Co3+ [extracellular] ⇌ 2 H+ [cytosol] + 2 Co2+ [cytosol] + methylmenaquinone 7 [cytosol] | several | - | - | -
citrate transport in via Co complex | H+ [extracellular] + Citrate [extracellular] + Co2+ [extracellular] ⇌ H+ [cytosol] + Citrate [cytosol] + Co2+ [cytosol] | several | - | - | -
JM_Cre_733 | Citrate [extracellular] + Oxaloacetate [extracellular] + H+ [extracellular] ⇌ Oxaloacetate [cytosol] + H+ [cytosol] + Citrate [cytosol] | several | - | - | -
Dicarboxylate/tricarboxylate carrier (oaa:cit) | Oxaloacetate [extracellular] + Citrate [extracellular] ⇌ Oxaloacetate [cytosol] + Citrate [cytosol] | several | - | - | -
Tetrathionate Reductase | Tetrathionate [extracellular] + methymenaquinol 7 [extracellular] ⇌ 2 H2S2O3 [cytosol] + methylmenaquinone 7 [cytosol] | several | - | - | -
Dipeptide transport (met-ala) | L-met-L-ala [extracellular] ⇌ L-met-L-ala [cytosol] | several | - | - | -
calcium transport in/out via proton antiporter | Ca2+ [extracellular] + H+ [extracellular] ⇌ Ca2+ [cytosol] + H+ [cytosol] | several | 2.A.19.-.- | - | -
Dipeptide transport (ala-his) | L-ala-L-his [extracellular] ⇌ L-ala-L-his [cytosol] | several | - | - | -
all-trans-Octaprenyl diphosphate | Farnesylfarnesylgeraniol [extracellular] ⇌ Farnesylfarnesylgeraniol [cytosol] | several | - | - | -
magnesium (Mg+2) transport in/out via proton antiport (periplasm) | Mg [extracellular] + 2 H+ [extracellular] ⇌ 2 H+ [cytosol] + Mg [cytosol] | several | - | - | -
Acyl-[acyl-carrier-protein] transporter, mitochondrial | hexadecanoyl-acp [extracellular] ⇌ hexadecanoyl-acp [cytosol] | several | - | - | -
manganese transport in via proton symport | Mn2+ [extracellular] + H+ [extracellular] ⇌ Mn2+ [cytosol] + H+ [cytosol] | several | 2.A.55.-.- | - | -
Trans-Rxnavi-26524.Ce.Brachyexp.Cpd0-1133_Cpd0-1133 | Celloheptaose [extracellular] + H+ [extracellular] ⇌ Celloheptaose [cytosol] + H+ [cytosol] | several | - | - | -
Intracellular_FADH2_transport | FADH2 [extracellular] ⇌ FADH2 [cytosol] | several | - | - | -
fructoselysine transporter via diffusion (extracellular) | fructoselysine [extracellular] ⇌ fructoselysine [cytosol] | several | - | - | -
squalene endoplamic reticular transport | Supraene [extracellular] ⇌ Supraene [cytosol] | several | - | - | -
Trans-Rxnbwi-115486.Ce.Maizeexp.D-Ala-D-Ala_D-Ala-D-Ala | Ala-Ala [extracellular] ⇌ Ala-Ala [cytosol] | several | - | - | -
fatty acid peroxisomal transport | tetracosanoate [extracellular] ⇌ tetracosanoate [cytosol] | several | - | - | -
TRANS-RXN0-479.cp | Selenite [extracellular] + H2O [extracellular] + ATP [cytosol] ⇌ ADP [cytosol] + Phosphate [cytosol] + H+ [cytosol] + Selenite [cytosol] | several | - | - | -
3-Methyl-2-oxopentanoate transport, diffusion, mitochondrial | 3MOP [extracellular] ⇌ 3MOP [cytosol] | several | - | - | -
dAMP transport via diffusion (extracellular to periplasm) | dAMP [extracellular] ⇌ dAMP [cytosol] | several | - | - | -
LalaDgluMdapDala (pentapeptide) transport via diffusion (extracellular to periplasm) | L-alanine-D-glutamate-meso-2,6-diaminoheptanedioate-D-alanine [extracellular] ⇌ L-alanine-D-glutamate-meso-2,6-diaminoheptanedioate-D-alanine [cytosol] | several | - | - | -
Acyl-[acyl-carrier-protein] transporter, mitochondrial | Acetyl-ACP [extracellular] ⇌ Acetyl-ACP [cytosol] | several | - | - | -
Chloride/Proton Antiport | 2 Cl- [extracellular] + H+ [extracellular] ⇌ H+ [cytosol] + 2 Cl- [cytosol] | several | - | - | -
farnesyl diphosphate transport (mitochondrial) | Farnesyldiphosphate [extracellular] ⇌ Farnesyldiphosphate [cytosol] | several | - | - | -
Oxaloacetate Decarboxylase (na pump) | Oxaloacetate [extracellular] + H+ [extracellular] + 2 Na+ [extracellular] ⇌ CO2 [cytosol] + Pyruvate [cytosol] + 2 Na+ [cytosol] | several | - | - | -
Dipeptide transport (ala-leu) | L-ala-L-leu [extracellular] ⇌ L-ala-L-leu [cytosol] | several | - | - | -
Dipeptide transport (ala-gln) | L-ala-L-gln [extracellular] ⇌ L-ala-L-gln [cytosol] | several | - | - | -
Thiamine Diphosphate Transport (Plastidial Membrane) | TPP [extracellular] ⇌ TPP [cytosol] | several | - | - | -
- | Malonyl-CoA [extracellular] ⇌ Malonyl-CoA [cytosol] | several | - | - | -
Trans-Rxnbwi-115637.Ce.Maizeexp.Tyr_Tyr | L-Tyrosine [extracellular] + H+ [extracellular] ⇌ H+ [cytosol] + L-Tyrosine [cytosol] | several | 2.A.3.1.- | - | -
Cotransport of L-alanine and H+ | 2 L-Alanine [extracellular] + 2 H+ [extracellular] ⇌ 2 L-Alanine [cytosol] + 2 H+ [cytosol] | several | - | - | -
Aspartate:Na+ symporter | L-Aspartate [extracellular] + Na+ [extracellular] ⇌ L-Aspartate [cytosol] + Na+ [cytosol] | several | - | - | -
Cotransport of L-leucine and H+ | 2 H+ [extracellular] + 2 L-Leucine [extracellular] ⇌ 2 H+ [cytosol] + 2 L-Leucine [cytosol] | several | - | - | -
Cotransport of L-methionine and H+ | 2 L-Methionine [extracellular] + 2 H+ [extracellular] ⇌ 2 L-Methionine [cytosol] + 2 H+ [cytosol] | several | - | - | -
Trans-Rxnbwi-115637.Ce.Maizeexp.Asn_Asn | H+ [extracellular] + L-Asparagine [extracellular] ⇌ H+ [cytosol] + L-Asparagine [cytosol] | several | - | - | -
Trans-Rxnbwi-115637.Ce.Maizeexp.Trp_Trp | L-Tryptophan [extracellular] + H+ [extracellular] ⇌ L-Tryptophan [cytosol] + H+ [cytosol] | several | 2.A.3.1.- | - | -
Trans-Rxnbwi-115637.Ce.Maizeexp.Ile_Ile | H+ [extracellular] + L-Isoleucine [extracellular] ⇌ H+ [cytosol] + L-Isoleucine [cytosol] | several | - | - | -
L-threonine  via sodium symport (periplasm) | L-Threonine [extracellular] + Na+ [extracellular] ⇌ L-Threonine [cytosol] + Na+ [cytosol] | several | - | - | -
sodium independent glutamine/arginine exchange | L-Arginine [extracellular] + L-Glutamine [extracellular] ⇌ L-Arginine [cytosol] + L-Glutamine [cytosol] | several | - | - | -
Cotransport of L-serine and H+ | 2 L-Serine [extracellular] + 2 H+ [extracellular] ⇌ 2 L-Serine [cytosol] + 2 H+ [cytosol] | several | - | - | -
Cotransport of L-glycine and H+ | 2 Glycine [extracellular] + 2 H+ [extracellular] ⇌ 2 Glycine [cytosol] + 2 H+ [cytosol] | several | - | - | -
- | L-Glutamate [extracellular] + L-Proline [extracellular] ⇌ L-Glutamate [cytosol] + L-Proline [cytosol] | several | - | - | -
Cotransport of L-phenylalanine and H+ | 2 L-Phenylalanine [extracellular] + 2 H+ [extracellular] ⇌ 2 L-Phenylalanine [cytosol] + 2 H+ [cytosol] | several | - | - | -
Cotransport of L-cysteine and H+ | 2 H+ [extracellular] + 2 L-Cysteine [extracellular] ⇌ 2 H+ [cytosol] + 2 L-Cysteine [cytosol] | several | - | - | -
Trans-Rxnbwi-115637.Ce.Maizeexp.Val_Val | H+ [extracellular] + L-Valine [extracellular] ⇌ H+ [cytosol] + L-Valine [cytosol] | several | - | - | -
L-Lysine Transport Out Via Proton Antiport Reversible | L-Lysine [extracellular] + H+ [extracellular] ⇌ L-Lysine [cytosol] + H+ [cytosol] | several | - | - | -
Cotransport of L-histidine and H+ | 2 H+ [extracellular] + 2 L-Histidine [extracellular] ⇌ 2 H+ [cytosol] + 2 L-Histidine [cytosol] | several | - | - | -